Nucleotide sugar metabolism in Helicobacter pylori Hp H 23
Subsystem of AGORA2 Helicobacter pylori Hp H 23, a genome-scale metabolic model of Helicobacter pylori Hp H 23, version 2.01. It holds 4 reactions and 2 genes.
Reactions are grouped by the subsystem they have in other AGORA2 strains.

1. GTP:alpha-D-glucose-1-phosphate guanylyltransferase (AGPGT)
   D-Glucose 1-phosphate + GTP + proton -> GDP-glucose + Diphosphate  (cytoplasm)
   Genes: AYS70_RS02040

2. Glucose-1-Phosphate Thymidylyltransferase (G1PTT), EC 2.7.7.24
   dTTP + D-Glucose 1-phosphate + proton -> dTDP-glucose(2-) + Diphosphate  (cytoplasm)

3. DTDPglucose 4, 6-Dehydratase (TDPGDH), EC 4.2.1.46
   dTDP-glucose(2-) -> dTDP-4-dehydro-6-deoxy-alpha-D-glucose(2-) + Water  (cytoplasm)

4. UDP-4-amino-4-deoxy-L-arabinose--oxoglutarate aminotransferase (OGLUAT)
   L-glutamate + UDP-4-ketopentose <-> 2-Oxoglutarate + UDP-4-amino-4-deoxy-L-arabinose  (cytoplasm)
   Genes: WP_000657296.1